Pathway: Terpenoid backbone biosynthesis - Thermus thermophilus SG0.5JP17-16
KEGG pathway tts00900
Organism: Thermus thermophilus SG0.5JP17-16 (Prokaryotes > Bacteria > Deinococcota > Thermus)
Projected from a reference pathway through KEGG orthologs, so not all of it need apply to this organism.
Class: Metabolism > Metabolism of terpenoids and polyketides

Terpenoids, also known as isoprenoids, are a large class of natural products consisting of isoprene (C5) units. There are two biosynthetic pathways, the mevalonate pathway and the non-mevalonate pathway or the MEP/DOXP pathway, for the terpenoid building blocks: isopentenyl diphosphate (IPP) and dimethylallyl diphosphate (DMAPP). The action of prenyltransferases then generates higher-order building blocks: geranyl diphosphate (GPP), farsenyl diphosphate (FPP), and geranylgeranyl diphosphate (GGPP), which are the precursors of monoterpenoids (C10), sesquiterpenoids (C15), and diterpenoids (C20), respectively. Condensation of these building blocks gives rise to the precursors of sterols (C30) and carotenoids (C40). The MEP/DOXP pathway is absent in higher animals and fungi, but in green plants the MEP/DOXP and mevalonate pathways co-exist in separate cellular compartments. The MEP/DOXP pathway, operating in the plastids, is responsible for the formation of essential oil monoterpenes and linalyl acetate, some sesquiterpenes, diterpenes, and carotenoids and phytol. The mevalonate pathway, operating in the cytosol, gives rise to triterpenes, sterols, and most sesquiterpenes.

C5 isoprenoid biosynthesis, non-mevalonate pathway (module M00096, complete in this genome):
1) D-Glyceraldehyde 3-phosphate + Pyruvate <=> 1-Deoxy-D-xylulose 5-phosphate. Pyruvate + D-Glyceraldehyde 3-phosphate <=> 1-Deoxy-D-xylulose 5-phosphate + CO2 (R05636, EC 2.2.1.7). Catalysed by 1-deoxy-D-xylulose-5-phosphate synthase: Ththe16_0007.
2) 1-Deoxy-D-xylulose 5-phosphate => 2-C-Methyl-D-erythritol 4-phosphate. 2-C-Methyl-D-erythritol 4-phosphate + NADP+ <=> 1-Deoxy-D-xylulose 5-phosphate + NADPH + H+ (R05688, EC 1.1.1.267). Catalysed by 1-deoxy-D-xylulose-5-phosphate reductoisomerase: Ththe16_0861.
3) 2-C-Methyl-D-erythritol 4-phosphate => 4-(Cytidine 5'-diphospho)-2-C-methyl-D-erythritol. 2-C-Methyl-D-erythritol 4-phosphate + CTP <=> 4-(Cytidine 5'-diphospho)-2-C-methyl-D-erythritol + Diphosphate (R05633, EC 2.7.7.60). Catalysed by 2-C-methyl-D-erythritol 4-phosphate cytidylyltransferase: Ththe16_0218.
4) 4-(Cytidine 5'-diphospho)-2-C-methyl-D-erythritol => 2-Phospho-4-(cytidine 5'-diphospho)-2-C-methyl-D-erythritol. 4-(Cytidine 5'-diphospho)-2-C-methyl-D-erythritol + ATP <=> 2-Phospho-4-(cytidine 5'-diphospho)-2-C-methyl-D-erythritol + ADP (R05634, EC 2.7.1.148). Catalysed by 4-diphosphocytidyl-2-C-methyl-D-erythritol kinase: Ththe16_0219.
5) 2-Phospho-4-(cytidine 5'-diphospho)-2-C-methyl-D-erythritol => 2-C-Methyl-D-erythritol 2,4-cyclodiphosphate. 2-Phospho-4-(cytidine 5'-diphospho)-2-C-methyl-D-erythritol <=> 2-C-Methyl-D-erythritol 2,4-cyclodiphosphate + CMP (R05637, EC 4.6.1.12). Catalysed by 2-C-methyl-D-erythritol 2,4-cyclodiphosphate synthase: Ththe16_1808.
6) 2-C-Methyl-D-erythritol 2,4-cyclodiphosphate => 1-Hydroxy-2-methyl-2-butenyl 4-diphosphate. 2-C-Methyl-D-erythritol 2,4-cyclodiphosphate + 2 Reduced ferredoxin <=> 1-Hydroxy-2-methyl-2-butenyl 4-diphosphate + H2O + 2 Oxidized ferredoxin (R08689, EC 1.17.7.1). Catalysed by (E)-4-hydroxy-3-methylbut-2-enyl-diphosphate synthase: Ththe16_0074. Alternatively: 1-Hydroxy-2-methyl-2-butenyl 4-diphosphate + H2O + Oxidized flavodoxin <=> 2-C-Methyl-D-erythritol 2,4-cyclodiphosphate + Reduced flavodoxin (R10859, EC 1.17.7.3). Catalysed by (E)-4-hydroxy-3-methylbut-2-enyl-diphosphate synthase: Ththe16_0074.
7) 1-Hydroxy-2-methyl-2-butenyl 4-diphosphate => Isopentenyl diphosphate. 1-Hydroxy-2-methyl-2-butenyl 4-diphosphate + 2 Reduced ferredoxin + 2 H+ <=> Isopentenyl diphosphate + 2 Oxidized ferredoxin + H2O (R05884, EC 1.17.7.4). Catalysed by 4-hydroxy-3-methylbut-2-en-1-yl diphosphate reductase: Ththe16_0364.
8) Isopentenyl diphosphate <=> Dimethylallyl diphosphate (R01123, EC 5.3.3.2). Catalysed by isopentenyl-diphosphate Delta-isomerase: Ththe16_2266.

C10-C20 isoprenoid biosynthesis, bacteria (module M00364, complete in this genome):
1) Dimethylallyl diphosphate + Isopentenyl diphosphate => Geranyl diphosphate. Dimethylallyl diphosphate + Isopentenyl diphosphate <=> Diphosphate + Geranyl diphosphate (R01658, EC 2.5.1.1). Catalysed by geranylgeranyl diphosphate synthase, type II: Ththe16_0367.
2) Geranyl diphosphate + Isopentenyl diphosphate => trans,trans-Farnesyl diphosphate. Geranyl diphosphate + Isopentenyl diphosphate <=> Diphosphate + trans,trans-Farnesyl diphosphate (R02003, EC 2.5.1.10). Catalysed by geranylgeranyl diphosphate synthase, type II: Ththe16_0367.
3) trans,trans-Farnesyl diphosphate + Isopentenyl diphosphate => Geranylgeranyl diphosphate. trans,trans-Farnesyl diphosphate + Isopentenyl diphosphate <=> Diphosphate + Geranylgeranyl diphosphate (R02061, EC 2.5.1.29). Catalysed by geranylgeranyl diphosphate synthase, type II: Ththe16_0367.

Further reactions:
Acetyl-CoA <=> Acetoacetyl-CoA. 2 Acetyl-CoA <=> CoA + Acetoacetyl-CoA (R00238, EC 2.3.1.9). Catalysed by acetyl-CoA C-acetyltransferase: Ththe16_0559.
trans-Anhydromevalonate 5-phosphate => Isopentenyl phosphate. trans-Anhydromevalonate 5-phosphate <=> Isopentenyl phosphate + CO2 (R12895, EC 4.1.1.126). Catalysed by flavin prenyltransferase: Ththe16_1917.
Geranyl diphosphate + Isopentenyl diphosphate => 2-cis,6-trans-Farnesyl diphosphate. Geranyl diphosphate + Isopentenyl diphosphate <=> 2-cis,6-trans-Farnesyl diphosphate + Diphosphate (R08528, EC 2.5.1.68). Catalysed by short-chain Z-isoprenyl diphosphate synthase: Ththe16_1915.
1-Hydroxy-2-methyl-2-butenyl 4-diphosphate => Dimethylallyl diphosphate. Dimethylallyl diphosphate + 2 Oxidized ferredoxin + H2O <=> 1-Hydroxy-2-methyl-2-butenyl 4-diphosphate + 2 Reduced ferredoxin + 2 H+ (R08210, EC 1.17.7.4). Catalysed by 4-hydroxy-3-methylbut-2-en-1-yl diphosphate reductase: Ththe16_0364.
trans,trans-Farnesyl diphosphate => all-trans-Octaprenyl diphosphate. trans,trans-Farnesyl diphosphate + 5 Isopentenyl diphosphate <=> all-trans-Octaprenyl diphosphate + 5 Diphosphate (R09248, EC 2.5.1.90). Catalysed by octaprenyl-diphosphate synthase: Ththe16_1672.

Compounds on the reference map, across all species:
Pyruvate; Acetyl-CoA; D-Glyceraldehyde 3-phosphate; Isopentenyl diphosphate; Dimethylallyl diphosphate; Acetoacetyl-CoA; Geranyl diphosphate; Geranylgeranyl diphosphate; (S)-3-Hydroxy-3-methylglutaryl-CoA; (R)-Mevalonate; trans,trans-Farnesyl diphosphate; (R)-5-Phosphomevalonate; (2E,6E)-Farnesol; (R)-5-Diphosphomevalonate; all-trans-Hexaprenyl diphosphate; cis-1,4-Polyisoprene; 2-trans,6-trans-Farnesal; all-trans-Nonaprenyl diphosphate; all-trans-Octaprenyl diphosphate; all-trans-Heptaprenyl diphosphate; Protein C-terminal S-farnesyl-L-cysteine; di-trans,poly-cis-Undecaprenyl diphosphate; Protein C-terminal S-farnesyl-L-cysteine methyl ester; Phytyl diphosphate; ditrans,polycis-Polyprenyl diphosphate; Polyprenol; 2-C-Methyl-D-erythritol 4-phosphate; 4-(Cytidine 5'-diphospho)-2-C-methyl-D-erythritol; 2-Phospho-4-(cytidine 5'-diphospho)-2-C-methyl-D-erythritol; 1-Deoxy-D-xylulose 5-phosphate; 2-C-Methyl-D-erythritol 2,4-cyclodiphosphate; 1-Hydroxy-2-methyl-2-butenyl 4-diphosphate; Isoprene; 2-cis,6-trans-Farnesyl diphosphate; all-trans-Decaprenyl diphosphate; trans,octacis-Decaprenyl diphosphate; Farnesylcysteine; 2-cis,6-cis-Farnesyl diphosphate; tritrans,heptacis-Undecaprenyl diphosphate; trans,polycis-Polyprenyl diphosphate; S-Farnesyl protein; trans,trans-Farnesyl phosphate; Isopentenyl phosphate; (R)-Mevalonate 3-phosphate; (R)-Mevalonate 3,5-bisphosphate; trans-Anhydromevalonate 5-phosphate

Modules complete in this genome:
C10-C20 isoprenoid biosynthesis, bacteria (M00364)
C5 isoprenoid biosynthesis, non-mevalonate pathway (M00096)

Related pathways:
Glycolysis / Gluconeogenesis; Ubiquinone and other terpenoid-quinone biosynthesis; Cysteine and methionine metabolism; Carotenoid biosynthesis
